Galactose metabolism in Saccharomyces cerevisiae S288C
Subsystem of The Consensus Genome-Scale Metabolic Model of Yeast (SysBioChalmers/overflow), a genome-scale metabolic model of Saccharomyces cerevisiae S288C. It holds 16 reactions and 6 genes.

1. ATP:alpha-D-galactose 1-phosphotransferase (r_4222)
   0.289372 prot_P13045 + ATP + alpha-D-Galactose → ADP + alpha-D-galactose 1-phosphate + H+  (cytoplasm)
   Genes: GAL3 [YDR009W]
   KEGG R01092; MetaNetX MNXR99985
   Note: added after new annotation (PR #142)

2. galactose-1-phosphate uridylyltransferase (r_0459), EC 2.7.7.12
   0.327045 prot_P08431 + alpha-D-galactose 1-phosphate + H+ + UTP → diphosphate + UDP-D-galactose  (cytoplasm)
   Genes: GAL7 [YBR018C]
   KEGG R00502; MetaNetX MNXR100014

3. UDPglucose 4-epimerase (reversible) (r_1070_REV), EC 5.1.3.2, 5.1.3.3
   0.532373 prot_P04397 + UDP-D-galactose → UDP-D-glucose  (cytoplasm)
   Genes: GAL10 [YBR019C]
   KEGG R00291; MetaNetX MNXR143428
   Note: MetaNetX ID curated (PR #220) | KEGG ID curated (PR #220)

4. UDPglucose 4-epimerase (r_1070), EC 5.1.3.2, 5.1.3.3
   0.532373 prot_P04397 + UDP-D-glucose → UDP-D-galactose  (cytoplasm)
   Genes: GAL10 [YBR019C]
   KEGG R00291; MetaNetX MNXR143428
   Note: MetaNetX ID curated (PR #220) | KEGG ID curated (PR #220)

5. UDPglucose--hexose-1-phosphate uridylyltransferase (reversible) (r_1071_REV), EC 2.7.7.12
   0.327045 prot_P08431 + D-glucose 1-phosphate + UDP-D-galactose → alpha-D-galactose 1-phosphate + UDP-D-glucose  (cytoplasm)
   Genes: GAL7 [YBR018C]
   KEGG R00955; MetaNetX MNXR143436
   Note: MetaNetX ID curated (PR #220)

6. UDPglucose--hexose-1-phosphate uridylyltransferase (r_1071), EC 2.7.7.12
   0.327045 prot_P08431 + alpha-D-galactose 1-phosphate + UDP-D-glucose → D-glucose 1-phosphate + UDP-D-galactose  (cytoplasm)
   Genes: GAL7 [YBR018C]
   KEGG R00955; MetaNetX MNXR143436
   Note: MetaNetX ID curated (PR #220)

7. UTP-glucose-1-phosphate uridylyltransferase (r_1084_EXP_1), EC 2.7.7.9
   0.166476 prot_P38709 + D-glucose 1-phosphate + H+ + UTP → diphosphate + UDP-D-glucose  (cytoplasm)
   Genes: YHL012W
   Evidence: PMID 7588797
   KEGG R00289; MetaNetX MNXR143121
   Note: MetaNetX ID curated (PR #220)

8. UTP-glucose-1-phosphate uridylyltransferase (reversible) (r_1084_REV_EXP_1), EC 2.7.7.9
   2.44969 prot_P38709 + diphosphate + UDP-D-glucose → D-glucose 1-phosphate + H+ + UTP  (cytoplasm)
   Genes: YHL012W
   Evidence: PMID 7588797
   KEGG R00289; MetaNetX MNXR143121
   Note: MetaNetX ID curated (PR #220)

9. UTP-glucose-1-phosphate uridylyltransferase (r_1084_EXP_2), EC 2.7.7.9
   0.576008 prot_P32861 + D-glucose 1-phosphate + H+ + UTP → diphosphate + UDP-D-glucose  (cytoplasm)
   Genes: UGP1 [YKL035W]
   Evidence: PMID 7588797
   KEGG R00289; MetaNetX MNXR143121
   Note: MetaNetX ID curated (PR #220)

10. UTP-glucose-1-phosphate uridylyltransferase (reversible) (r_1084_REV_EXP_2), EC 2.7.7.9
   0.576008 prot_P32861 + diphosphate + UDP-D-glucose → D-glucose 1-phosphate + H+ + UTP  (cytoplasm)
   Genes: UGP1 [YKL035W]
   Evidence: PMID 7588797
   KEGG R00289; MetaNetX MNXR143121
   Note: MetaNetX ID curated (PR #220)

11. ATP:D-tagatose 6-phosphotransferase (r_4393), EC 2.7.1.101
   1.01397 prot_standard + ATP + D-tagatose → ADP + H+ + D-tagatofuranose 6-phosphate  (cytoplasm)
   KEGG R02927; MetaNetX MNXR107830
   Note: added after the Biolog update (PR #149); seed:rxn02094;D-tagatose_C Source

12. D-tagatose 6-phosphate 4-epimerase (r_4394)
   1.01397 prot_standard + D-tagatofuranose 6-phosphate → D-fructose 6-phosphate  (cytoplasm)
   Note: added after the Biolog update (PR #149); D-tagatose_C Source

13. D-tagatose 6-phosphate 4-epimerase (reversible) (r_4394_REV)
   1.01397 prot_standard + D-fructose 6-phosphate → D-tagatofuranose 6-phosphate  (cytoplasm)
   Note: added after the Biolog update (PR #149); D-tagatose_C Source

14. a-galactosidase (stachyose) (r_4585), EC 3.2.1.22
   1.01397 prot_standard + H2O + stachyose → D-galactose + raffinose  (cytoplasm)
   KEGG R03634; MetaNetX MNXR100010
   Note: metabolites observed in metabolomics data (PR #156)

15. galactokinase (r_0458), EC 2.7.1.6
   0.721774 prot_P04385 + ATP + D-galactose → ADP + alpha-D-galactose 1-phosphate + H+  (cytoplasm)
   Genes: GAL1 [YBR020W]
   KEGG R01092; MetaNetX MNXR99985

16. stachyose synthase (r_4586), EC 2.4.1.-
   1.01397 prot_standard + sucrose + stachyose → 2 raffinose  (cytoplasm)
   MetaNetX MNXR122225
   Note: metabolites observed in metabolomics data (PR #156)

Genes: GAL1, GAL7, GAL10, YHL012W, UGP1, GAL3